One subsystem of Latilactobacillus_curvatus_ELA214062__testmultiplegenomes.RAST.fbamodel (TheMEMOLab/SalmonMicrobialGenomeAtlas_SMGA), a genome-scale metabolic model of Latilactobacillus curvatus: 7 reactions and 11 genes.
The model file names no subsystems; reactions are grouped by the subsystem or pathway that their identifiers have in BiGG, VMH, KEGG or MetaCyc, so a group may be only a fragment of its pathway.

- ATP + Glycerate → ADP + H+ + 3-Phosphoglycerate in the cytosol_0. ATP:(R)-glycerate 3-phosphotransferase (EC 2.7.1.31), encoded by Latilactobacillus_curvatus_ELA214062__testmultiplegenomes.RAST.CDS.374.
- NAD + 3-Phosphoglycerate ⇌ NADH + H+ + 3-Phosphonooxypyruvate in the cytosol_0. 3-Phospho-D-glycerate:NAD+ 2-oxidoreductase (EC 1.1.1.95), encoded by Latilactobacillus_curvatus_ELA214062__testmultiplegenomes.RAST.CDS.1270.
- L-Threonine → NH3 + 2-Oxobutyrate in the cytosol_0. L threonine ammonia lyase 2 oxobutanoate forming (EC 4.3.1.19), encoded by Latilactobacillus_curvatus_ELA214062__testmultiplegenomes.RAST.CDS.1815.
- NAD + Choline ⇌ NADH + H+ + Betaine aldehyde in the cytosol_0. choline dehydrogenase (EC 1.1.1.1), encoded by Latilactobacillus_curvatus_ELA214062__testmultiplegenomes.RAST.CDS.1574 or Latilactobacillus_curvatus_ELA214062__testmultiplegenomes.RAST.CDS.477 or Latilactobacillus_curvatus_ELA214062__testmultiplegenomes.RAST.CDS.1575 or Latilactobacillus_curvatus_ELA214062__testmultiplegenomes.RAST.CDS.214.
- L-Serine → NH3 + Pyruvate in the cytosol_0. L-serine ammonia-lyase (EC 4.2.1.13, 4.3.1.17, 4.3.1.19), encoded by (Latilactobacillus_curvatus_ELA214062__testmultiplegenomes.RAST.CDS.598 and Latilactobacillus_curvatus_ELA214062__testmultiplegenomes.RAST.CDS.597) or Latilactobacillus_curvatus_ELA214062__testmultiplegenomes.RAST.CDS.1815.
- H2O + Glycine + 5-10-Methylenetetrahydrofolate ⇌ L-Serine + Tetrahydrofolate in the cytosol_0. 5,10-Methylenetetrahydrofolate:glycine hydroxymethyltransferase (EC 2.1.2.1), encoded by Latilactobacillus_curvatus_ELA214062__testmultiplegenomes.RAST.CDS.994.
- Tetrahydrofolate + S-Aminomethyldihydrolipoylprotein → NH3 + 5-10-Methylenetetrahydrofolate + Dihydrolipolprotein in the cytosol_0. S aminomethyldihydrolipoylprotein 6S tetrahydrofolate aminomethyltransferase ammonia forming (EC 2.1.2.10), encoded by Latilactobacillus_curvatus_ELA214062__testmultiplegenomes.RAST.CDS.977.

Genes: Latilactobacillus_curvatus_ELA214062__testmultiplegenomes.RAST.CDS.598, Latilactobacillus_curvatus_ELA214062__testmultiplegenomes.RAST.CDS.597, Latilactobacillus_curvatus_ELA214062__testmultiplegenomes.RAST.CDS.1815, Latilactobacillus_curvatus_ELA214062__testmultiplegenomes.RAST.CDS.374, Latilactobacillus_curvatus_ELA214062__testmultiplegenomes.RAST.CDS.994, Latilactobacillus_curvatus_ELA214062__testmultiplegenomes.RAST.CDS.1270, Latilactobacillus_curvatus_ELA214062__testmultiplegenomes.RAST.CDS.977, Latilactobacillus_curvatus_ELA214062__testmultiplegenomes.RAST.CDS.1574, Latilactobacillus_curvatus_ELA214062__testmultiplegenomes.RAST.CDS.477, Latilactobacillus_curvatus_ELA214062__testmultiplegenomes.RAST.CDS.1575, Latilactobacillus_curvatus_ELA214062__testmultiplegenomes.RAST.CDS.214

Subsystem: Glycine, serine and threonine metabolism